Reactions with no subsystem in Chlamydomonas reinhardtii (part 3 of 31)
Subsystem of model_merged_ori (HerbertYao/algal-pcFBA), a genome-scale metabolic model of Chlamydomonas reinhardtii. It holds 10541 reactions and 434 genes.

- H2O [chloroplast] + df16bp [chloroplast] + 4.2735 enzyme_NanoG0591_chl → Phosphate [chloroplast] + f6p [chloroplast] + 4.2735 enzyme_NanoG0591_chl_rev. NanoG0591_chl, encoded by Cre03.g154700 or Cre12.g510650.
- g6p [chloroplast] + 4.2735 enzyme_NanoG0404_chl ⇌ f6p [chloroplast] + 4.2735 enzyme_NanoG0404_chl_rev. NanoG0404_chl, encoded by Cre03.g175400.
- e4p [chloroplast] + D-Xylulose 5-phosphate [chloroplast] + 4.2735 enzyme_NanoG0516_chl ⇌ g3p [chloroplast] + f6p [chloroplast] + 4.2735 enzyme_NanoG0516_chl_rev. NanoG0516_chl, encoded by Cre02.g080200.
- ATP C10H12N5O13P3 [chloroplast] + f6p [chloroplast] + 4.2735 enzyme_R00756_h_chl → ADP C10H12N5O10P2 [chloroplast] + df16bp [chloroplast] + 4.2735 enzyme_R00756_h_chl_rev. ATP:D-fructose-6-phosphate 1-phosphotransferase, encoded by Cre12.g553250.
- H+ [chloroplast] + NADH [chloroplast] + dpg [chloroplast] + 4.2735 enzyme_NanoG0437_chl ⇌ Phosphate [chloroplast] + NAD+ [chloroplast] + g3p [chloroplast] + 4.2735 enzyme_NanoG0437_chl_rev. NanoG0437_chl, encoded by Cre01.g029300.
- g3p [chloroplast] + sh7p [chloroplast] + 4.2735 enzyme_NanoG0511_chl → e4p [chloroplast] + f6p [chloroplast] + 4.2735 enzyme_NanoG0511_chl_rev. NanoG0511_chl, encoded by Cre01.g032650.
- H2O [chloroplast] + pep [chloroplast] + e4p [chloroplast] + 4.2735 enzyme_NanoG0211_chl → Phosphate [chloroplast] + 3dah7p [chloroplast] + 4.2735 enzyme_NanoG0211_chl_rev. NanoG0211_chl, encoded by Cre17.g726750.
- 3dah7p [chloroplast] + 4.2735 enzyme_NanoG0202_chl → Phosphate [chloroplast] + 3dhq [chloroplast] + 4.2735 enzyme_NanoG0202_chl_rev. NanoG0202_chl, encoded by Cre05.g248250 or Cre08.g368950 or Cre08.g380201.
- 3dhq [chloroplast] + 4.2735 enzyme_NanoG0210_chl → H2O [chloroplast] + 3-Dehydroshikimate [chloroplast] + 4.2735 enzyme_NanoG0210_chl_rev. NanoG0210_chl, encoded by Cre08.g380201.
- H+ [chloroplast] + NADPH [chloroplast] + 3-Dehydroshikimate [chloroplast] + 4.2735 enzyme_NanoG0204_chl → NADP+ [chloroplast] + skm [chloroplast] + 4.2735 enzyme_NanoG0204_chl_rev. NanoG0204_chl, encoded by Cre08.g380201 or Cre03.g158800.
- ATP C10H12N5O13P3 [chloroplast] + skm [chloroplast] + 4.2735 enzyme_NanoG0203_chl → H+ [chloroplast] + ADP C10H12N5O10P2 [chloroplast] + Shikimate 5-phosphate [chloroplast] + 4.2735 enzyme_NanoG0203_chl_rev. NanoG0203_chl, encoded by Cre12.g496750 or Cre08.g380201 or Cre02.g081550.
- e4p [chloroplast] + dhap [chloroplast] + 4.2735 enzyme_NanoG0590_chl → sh17dp [chloroplast] + 4.2735 enzyme_NanoG0590_chl_rev. NanoG0590_chl, encoded by Cre02.g093450 or Cre05.g234550 or Cre01.g006950.
- H2O [chloroplast] + sh17dp [chloroplast] + 4.2735 enzyme_NanoG0587_chl → Phosphate [chloroplast] + sh7p [chloroplast] + 4.2735 enzyme_NanoG0587_chl_rev. NanoG0587_chl, encoded by Cre03.g185550.
- g3p [chloroplast] + sh7p [chloroplast] + 4.2735 enzyme_NanoG0518_chl ⇌ rib5p [chloroplast] + D-Xylulose 5-phosphate [chloroplast] + 4.2735 enzyme_NanoG0518_chl_rev. NanoG0518_chl, encoded by Cre02.g080200.
- ATP C10H12N5O13P3 [chloroplast] + rib5p [chloroplast] + 4.2735 enzyme_NanoG0528_chl → H+ [chloroplast] + AMP C10H12N5O7P [chloroplast] + prpp [chloroplast] + 4.2735 enzyme_NanoG0528_chl_rev. NanoG0528_chl, encoded by Cre09.g394550 or Cre08.g378850.
- L-Glutamine [chloroplast] + H2O [chloroplast] + prpp [chloroplast] + 4.2735 enzyme_NanoG1473_chl → L-Glutamate [chloroplast] + Diphosphate [chloroplast] + briba [chloroplast] + 4.2735 enzyme_NanoG1473_chl_rev. NanoG1473_chl, encoded by Cre05.g234638.
- rib5p [chloroplast] → rib5p [E]. Tr_R5Pt_h_chl, no gene assigned.
- rib5p [E] ⇌ alpha-D-Ribose 5-phosphate [cytosol]. Tr_r5p[h]-[H], no gene assigned.
- H+ [chloroplast] + NADPH [chloroplast] + dpg [chloroplast] + 4.2735 enzyme_NanoG0593_chl ⇌ Phosphate [chloroplast] + NADP+ [chloroplast] + g3p [chloroplast] + 4.2735 enzyme_NanoG0593_chl_rev. NanoG0593_chl, encoded by Cre12.g485150.
- g3p [chloroplast] + Phosphate [E] + 4.2735 enzyme_Tr_G3P(pi)thr_c_chl → Phosphate [chloroplast] + g3p [E] + 4.2735 enzyme_Tr_G3P(pi)thr_c_chl_rev. Tr_G3P(pi)thr_c_chl, encoded by Cre14.g622700 or Cre08.g379350.
- g3p [E] ⇌ D-glyceraldehyde 3-phosphate [cytosol]. Tr_g3p[h]-[H], no gene assigned.
- L-Tryptophan [chloroplast] → L-Tryptophan [E]. Tr_trp-l_chl, no gene assigned.
- H+ [cytosol] + L-Tryptophan [E] → L-Tryptophan [cytosol] + H+ [chloroplast]. Tr_trp_L[h]-[H], no gene assigned.
- ind3gp [chloroplast] + 4.2735 enzyme_NanoG0192_chl → g3p [chloroplast] + Indole [chloroplast] + 4.2735 enzyme_NanoG0192_chl_rev. NanoG0192_chl, encoded by Cre03.g161400 or Cre12.g509650 or Cre07.g314150.
- L-Serine [chloroplast] + Indole [chloroplast] + 4.2735 enzyme_NanoG0207_chl → H2O [chloroplast] + L-Tryptophan [chloroplast] + 4.2735 enzyme_NanoG0207_chl_rev. NanoG0207_chl, encoded by Cre03.g161400 or Cre12.g509650 or Cre07.g314150.
- cpadrp ⇌ H2O + CO2 + ind3gp in the chloroplast. 1-(2-Carboxyphenylamino)-1-deoxy-D-ribulose-5-phosphate, no gene assigned.
- chor [chloroplast] + 4.2735 enzyme_NanoG1343_chl ⇌ icsm [chloroplast] + 4.2735 enzyme_NanoG1343_chl_rev. NanoG1343_chl, encoded by Cre07.g335400.
- chor [chloroplast] → chor [E]. Tr_CHORt_c_chl, no gene assigned.
- H+ [chloroplast] + 2pg [chloroplast] + 4.2735 enzyme_NanoG0406_chl ⇌ H2O [chloroplast] + pep [chloroplast] + 4.2735 enzyme_NanoG0406_chl_rev. NanoG0406_chl, encoded by Cre12.g485150 or Cre12.g513200.
- H+ [chloroplast] + ADP C10H12N5O10P2 [chloroplast] + pep [chloroplast] + 4.2735 enzyme_NanoG0425_chl → ATP C10H12N5O13P3 [chloroplast] + pyr [chloroplast] + 4.2735 enzyme_NanoG0425_chl_rev. NanoG0425_chl, encoded by Cre12.g533550 or Cre03.g160100.
- H+ [chloroplast] + pep [chloroplast] + GDP C10H12N5O11P2 [chloroplast] + 4.2735 enzyme_NanoG0431_chl → pyr [chloroplast] + GTP C10H12N5O14P3 [chloroplast] + 4.2735 enzyme_NanoG0431_chl_rev. NanoG0431_chl, encoded by Cre12.g533550 or Cre03.g160100.
- H+ [chloroplast] + pep [chloroplast] + CDP C9H12N3O11P2 [chloroplast] + 4.2735 enzyme_NanoG0434_chl → pyr [chloroplast] + CTP C9H12N3O14P3 [chloroplast] + 4.2735 enzyme_NanoG0434_chl_rev. NanoG0434_chl, encoded by Cre12.g533550 or Cre03.g160100.
- H+ [chloroplast] + CTP C9H12N3O14P3 [chloroplast] + 1,2-dihexadecanoyl-sn-glycerol 3-phosphate [chloroplast] + 4.2735 enzyme_NanoG0930_chl → Diphosphate [chloroplast] + cdpdag160 [chloroplast] + 4.2735 enzyme_NanoG0930_chl_rev. NanoG0930_chl, encoded by Cre11.g467547 or Cre03.g186200 or Cre10.g461050.
- cdpdag160 [chloroplast] + glyl3p [chloroplast] + 4.2735 enzyme_NanoG1072_chl → H+ [chloroplast] + Phosphatidylglycerophosphate (dihexadecanoyl, n-C16:0) [chloroplast] + CMP C9H12N3O8P [chloroplast] + 4.2735 enzyme_NanoG1072_chl_rev. NanoG1072_chl, encoded by Cre02.g095106 or Cre13.g604700.
- H2O [chloroplast] + Phosphatidylglycerophosphate (dihexadecanoyl, n-C16:0) [chloroplast] + 4.2735 enzyme_NanoG0718_chl → Phosphate [chloroplast] + Phosphatidylglycerol (dihexadecanoyl, n-C16:0) [chloroplast] + 4.2735 enzyme_NanoG0718_chl_rev. NanoG0718_chl, encoded by Cre16.g671500.
- H+ [chloroplast] + CTP C9H12N3O14P3 [chloroplast] + 1,2-dihexadec-9-enoyl-sn-glycerol 3-phosphate [chloroplast] + 4.2735 enzyme_NanoG0933_chl → Diphosphate [chloroplast] + cdpdag161 [chloroplast] + 4.2735 enzyme_NanoG0933_chl_rev. NanoG0933_chl, encoded by Cre11.g467547 or Cre03.g186200 or Cre10.g461050.
- cdpdag161 [chloroplast] + glyl3p [chloroplast] + 4.2735 enzyme_NanoG1075_chl → H+ [chloroplast] + Phosphatidylglycerophosphate (dihexadec-9-enoyl, n-C16:1) [chloroplast] + CMP C9H12N3O8P [chloroplast] + 4.2735 enzyme_NanoG1075_chl_rev. NanoG1075_chl, encoded by Cre02.g095106 or Cre13.g604700.
- H2O [chloroplast] + Phosphatidylglycerophosphate (dihexadec-9-enoyl, n-C16:1) [chloroplast] + 4.2735 enzyme_NanoG0720_chl → Phosphate [chloroplast] + Phosphatidylglycerol (dihexadec-9-enoyl, n-C16:1) [chloroplast] + 4.2735 enzyme_NanoG0720_chl_rev. NanoG0720_chl, encoded by Cre16.g671500.
- H+ [chloroplast] + CTP C9H12N3O14P3 [chloroplast] + pa204 [chloroplast] + 4.2735 enzyme_NanoG0937_chl → Diphosphate [chloroplast] + cdpdag204(6) [chloroplast] + 4.2735 enzyme_NanoG0937_chl_rev. NanoG0937_chl, encoded by Cre11.g467547 or Cre03.g186200 or Cre10.g461050.
- cdpdag204(6) [chloroplast] + glyl3p [chloroplast] + 4.2735 enzyme_NanoG1079_chl → H+ [chloroplast] + pgp204 [chloroplast] + CMP C9H12N3O8P [chloroplast] + 4.2735 enzyme_NanoG1079_chl_rev. NanoG1079_chl, encoded by Cre02.g095106 or Cre13.g604700.
- H2O [chloroplast] + pgp204 [chloroplast] + 4.2735 enzyme_NanoG0724_chl → Phosphate [chloroplast] + pg204 [chloroplast] + 4.2735 enzyme_NanoG0724_chl_rev. NanoG0724_chl, encoded by Cre16.g671500.
- H+ [chloroplast] + CTP C9H12N3O14P3 [chloroplast] + pa205 [chloroplast] + 4.2735 enzyme_NanoG0939_chl → Diphosphate [chloroplast] + cdpdag205(3) [chloroplast] + 4.2735 enzyme_NanoG0939_chl_rev. NanoG0939_chl, encoded by Cre11.g467547 or Cre03.g186200 or Cre10.g461050.
- cdpdag205(3) [chloroplast] + glyl3p [chloroplast] + 4.2735 enzyme_NanoG1081_chl → H+ [chloroplast] + pgp205 [chloroplast] + CMP C9H12N3O8P [chloroplast] + 4.2735 enzyme_NanoG1081_chl_rev. NanoG1081_chl, encoded by Cre02.g095106 or Cre13.g604700.
- H2O [chloroplast] + pgp205 [chloroplast] + 4.2735 enzyme_NanoG0726_chl → Phosphate [chloroplast] + pg205(3) [chloroplast] + 4.2735 enzyme_NanoG0726_chl_rev. NanoG0726_chl, encoded by Cre16.g671500.
- H+ [chloroplast] + CTP C9H12N3O14P3 [chloroplast] + 1,2-ditetradecanoyl-sn-glycerol 3-phosphate [chloroplast] + 4.2735 enzyme_NanoG1626_chl → Diphosphate [chloroplast] + cdpdag140 [chloroplast] + 4.2735 enzyme_NanoG1626_chl_rev. NanoG1626_chl, encoded by Cre11.g467547 or Cre03.g186200 or Cre10.g461050.
- glyl3p [chloroplast] + cdpdag140 [chloroplast] + 4.2735 enzyme_NanoG1623_chl → H+ [chloroplast] + CMP C9H12N3O8P [chloroplast] + Phosphatidylglycerophosphate (ditetradecanoyl, n-C14:0) [chloroplast] + 4.2735 enzyme_NanoG1623_chl_rev. NanoG1623_chl, encoded by Cre02.g095106 or Cre13.g604700.
- H2O [chloroplast] + Phosphatidylglycerophosphate (ditetradecanoyl, n-C14:0) [chloroplast] + 4.2735 enzyme_NanoG1621_chl → Phosphate [chloroplast] + Phosphatidylglycerol (ditetradecanoyl, n-C14:0) [chloroplast] + 4.2735 enzyme_NanoG1621_chl_rev. NanoG1621_chl, encoded by Cre16.g671500.
- ATP C10H12N5O13P3 [chloroplast] + CTP C9H12N3O14P3 [E] + 4.2735 enzyme_Tr_CTPt_h_chl ⇌ CTP C9H12N3O14P3 [chloroplast] + ATP C10H12N5O13P3 [E] + 4.2735 enzyme_Tr_CTPt_h_chl_rev. Tr_CTPt_h_chl, encoded by Cre08.g358526.
- pep [chloroplast] + Phosphate [E] + 4.2735 enzyme_Tr_PEP(pi)th_c_chl → Phosphate [chloroplast] + pep [E] + 4.2735 enzyme_Tr_PEP(pi)th_c_chl_rev. Tr_PEP(pi)th_c_chl, encoded by Cre14.g622700 or Cre08.g379350.
- pep [E] ⇌ Phosphoenolpyruvate [cytosol]. Tr_pep[h]-[H], no gene assigned.
- dag161 [chloroplast] + UDPgalactose [chloroplast] + 4.2735 enzyme_NanoG0977_chl → H+ [chloroplast] + UDP C9H11N2O12P2 [chloroplast] + 1,2-Diacyl-3-beta-D-galactosyl-sn-glycerol (n-C16 1) [chloroplast] + 4.2735 enzyme_NanoG0977_chl_rev. NanoG0977_chl, encoded by Cre13.g585301.
- 2 1,2-Diacyl-3-beta-D-galactosyl-sn-glycerol (n-C16 1) [chloroplast] + 4.2735 enzyme_NanoG1697_chl → dag161 [chloroplast] + Digalactosyl-diacylglycerol(n-C16 1) [chloroplast] + 4.2735 enzyme_NanoG1697_chl_rev. NanoG1697_chl, encoded by Cre13.g583600.
- dag161 [chloroplast] → dag161 [E]. dag161_c_chl, no gene assigned.
- 1,2-Diacyl-3-beta-D-galactosyl-sn-glycerol (n-C16 1) [chloroplast] + UDPgalactose [chloroplast] + 4.2735 enzyme_NanoG0965_chl → H+ [chloroplast] + UDP C9H11N2O12P2 [chloroplast] + Digalactosyl-diacylglycerol(n-C16 1) [chloroplast] + 4.2735 enzyme_NanoG0965_chl_rev. NanoG0965_chl, encoded by Cre13.g583600.
- c161 [chloroplast] ⇌ c161 [E]. Tr_c161h_c_chl, no gene assigned.
- c161 [E] → Hexadecenoate (16:1(9Z)) [cytosol]. Tr_hdcea[h]-[H], no gene assigned.
- c161acp + glyl3p → acp + 1-hexadec-9-enoyl-sn-glycerol 3-phosphate in the chloroplast. NanoG1008_chl, no gene assigned.
- H2O [chloroplast] + c160acp [chloroplast] + 4.2735 enzyme_NanoG0798_chl → H+ [chloroplast] + acp [chloroplast] + c160 [chloroplast] + 4.2735 enzyme_NanoG0798_chl_rev. NanoG0798_chl, encoded by Cre09.g388900.
- ATP C10H12N5O13P3 [chloroplast] + CoA [chloroplast] + c160 [chloroplast] + 4.2735 enzyme_NanoG0853_chl → Diphosphate [chloroplast] + AMP C10H12N5O7P [chloroplast] + c160coa [chloroplast] + 4.2735 enzyme_NanoG0853_chl_rev. NanoG0853_chl, encoded by Cre06.g299800 or Cre10.g449750 or Cre03.g182050 or Cre13.g586000.
- c160coa + glyl3p → CoA + 1-hexadecanoyl-sn-glycerol 3-phosphate in the chloroplast. NanoG0987_chl, no gene assigned.
- c160acp [chloroplast] + 1-hexadecanoyl-sn-glycerol 3-phosphate [chloroplast] + 4.2735 enzyme_NanoG0959_chl → acp [chloroplast] + 1,2-dihexadecanoyl-sn-glycerol 3-phosphate [chloroplast] + 4.2735 enzyme_NanoG0959_chl_rev. NanoG0959_chl, encoded by Cre17.g707300.
- H2O [chloroplast] + 1,2-dihexadecanoyl-sn-glycerol 3-phosphate [chloroplast] + 4.2735 enzyme_NanoG0894_chl → Phosphate [chloroplast] + dag160 [chloroplast] + 4.2735 enzyme_NanoG0894_chl_rev. NanoG0894_chl, encoded by Cre05.g230900.
- dag160 [chloroplast] + UDPgalactose [chloroplast] + 4.2735 enzyme_NanoG0975_chl → H+ [chloroplast] + UDP C9H11N2O12P2 [chloroplast] + 1,2-Diacyl-3-beta-D-galactosyl-sn-glycerol (n-C16) [chloroplast] + 4.2735 enzyme_NanoG0975_chl_rev. NanoG0975_chl, encoded by Cre13.g585301.
- 2 1,2-Diacyl-3-beta-D-galactosyl-sn-glycerol (n-C16) [chloroplast] + 4.2735 enzyme_NanoG1695_chl → dag160 [chloroplast] + Digalactosyl-diacylglycerol(n-C16) [chloroplast] + 4.2735 enzyme_NanoG1695_chl_rev. NanoG1695_chl, encoded by Cre13.g583600.
- dag160 [chloroplast] → dag160 [E]. dag160_c_chl, no gene assigned.
- c160coa [chloroplast] → c160coa [E]. c160coa_c_chl, no gene assigned.
- c160coa [E] → Palmitoyl-CoA (n-C16:0CoA) [cytosol]. Tr_pmtcoa[h]-[H], no gene assigned.
- c160coa [chloroplast] → c160coa [eyespot]. @Chl_PMTCOAts_s_chl, no gene assigned.
- c160 [chloroplast] → c160 [eyespot]. @Chl_HDCAts_s_chl, no gene assigned.
- c160 [chloroplast] ⇌ c160 [E]. Tr_c160th_c_chl, no gene assigned.
- c160 [E] → Hexadecanoate (n-C16:0) [cytosol]. Tr_hdca[h]-[H], no gene assigned.
- c160acp + glyl3p → acp + 1-hexadecanoyl-sn-glycerol 3-phosphate in the chloroplast. NanoG1006_chl, no gene assigned.
- H+ [chloroplast] + mylacp [chloroplast] + c140acp [chloroplast] + 4.2735 enzyme_NanoG0791_chl → CO2 [chloroplast] + acp [chloroplast] + opacp [chloroplast] + 4.2735 enzyme_NanoG0791_chl_rev. NanoG0791_chl, encoded by Cre07.g335300.
- H2O [chloroplast] + c140acp [chloroplast] + 4.2735 enzyme_NanoG0805_chl → H+ [chloroplast] + acp [chloroplast] + c140 [chloroplast] + 4.2735 enzyme_NanoG0805_chl_rev. NanoG0805_chl, encoded by Cre09.g388900.
- ATP C10H12N5O13P3 [chloroplast] + CoA [chloroplast] + c140 [chloroplast] + 4.2735 enzyme_NanoG0761_chl → Diphosphate [chloroplast] + AMP C10H12N5O7P [chloroplast] + c140coa [chloroplast] + 4.2735 enzyme_NanoG0761_chl_rev. NanoG0761_chl, encoded by Cre13.g586000 or Cre03.g182050 or Cre10.g449750 or Cre06.g299800.
- c140coa + glyl3p → CoA + 1-tetradecanoyl-sn-glycerol 3-phosphate in the chloroplast. NanoG0985_chl, no gene assigned.
- c140acp [chloroplast] + 1-tetradecanoyl-sn-glycerol 3-phosphate [chloroplast] + 4.2735 enzyme_NanoG0911_chl → acp [chloroplast] + 1,2-ditetradecanoyl-sn-glycerol 3-phosphate [chloroplast] + 4.2735 enzyme_NanoG0911_chl_rev. NanoG0911_chl, encoded by Cre17.g707300.
- H2O [chloroplast] + 1,2-ditetradecanoyl-sn-glycerol 3-phosphate [chloroplast] + 4.2735 enzyme_NanoG0892_chl → Phosphate [chloroplast] + dag140 [chloroplast] + 4.2735 enzyme_NanoG0892_chl_rev. NanoG0892_chl, encoded by Cre05.g230900.
- dag140 [chloroplast] + UDPgalactose [chloroplast] + 4.2735 enzyme_NanoG0973_chl → H+ [chloroplast] + UDP C9H11N2O12P2 [chloroplast] + mgdg140 [chloroplast] + 4.2735 enzyme_NanoG0973_chl_rev. NanoG0973_chl, encoded by Cre13.g585301.
- 2 mgdg140 [chloroplast] + 4.2735 enzyme_NanoG1693_chl → dag140 [chloroplast] + dgdg140 [chloroplast] + 4.2735 enzyme_NanoG1693_chl_rev. NanoG1693_chl, encoded by Cre13.g583600.
- dag140 [chloroplast] → dag140 [E]. dag140_c_chl, no gene assigned.
- mgdg140 [chloroplast] + UDPgalactose [chloroplast] + 4.2735 enzyme_NanoG0961_chl → H+ [chloroplast] + UDP C9H11N2O12P2 [chloroplast] + dgdg140 [chloroplast] + 4.2735 enzyme_NanoG0961_chl_rev. NanoG0961_chl, encoded by Cre13.g583600.
- c140 [chloroplast] ⇌ c140 [E]. Tr_c140h_c_chl, no gene assigned.
- c140acp + glyl3p → acp + 1-tetradecanoyl-sn-glycerol 3-phosphate in the chloroplast. NanoG1004_chl, no gene assigned.
- H+ [chloroplast] + mylacp [chloroplast] + btacp [chloroplast] + 4.2735 enzyme_NanoG0787_chl → CO2 [chloroplast] + acp [chloroplast] + 3ohacp [chloroplast] + 4.2735 enzyme_NanoG0787_chl_rev. NanoG0787_chl, encoded by Cre07.g335300.
- H+ [chloroplast] + NADPH [chloroplast] + h2eacp [chloroplast] + 4.2735 enzyme_NanoG0747_chl → NADP+ [chloroplast] + hoylacp [chloroplast] + 4.2735 enzyme_NanoG0747_chl_rev. NanoG0747_chl, encoded by Cre06.g294950.
- mal_l [chloroplast] + akg [E] ⇌ akg [chloroplast] + mal_l [E]. Tr_AKGMALth_c_chl, no gene assigned.
- akg [chloroplast] + O2 [chloroplast] + pn6mlys__L [chloroplast] + 4.2735 enzyme_NanoG1613_chl → succ [chloroplast] + CO2 [chloroplast] + fald [chloroplast] + plys__L [chloroplast] + 4.2735 enzyme_NanoG1613_chl_rev. NanoG1613_chl, encoded by Cre07.g356600.
- mal_l [E] ⇌ L-Malate [cytosol]. Tr_mal_L[h]-[H], no gene assigned.
- L-Leucine [chloroplast] → L-Leucine [E]. Tr_leu-l_chl, no gene assigned.
- H+ [cytosol] + L-Leucine [E] → L-Leucine [cytosol] + H+ [chloroplast]. Tr_leu_L[h]-[H], no gene assigned.
- L-Valine [chloroplast] → L-Valine [E]. Tr_val-l_chl, no gene assigned.
- H+ [cytosol] + L-Valine [E] → L-Valine [cytosol] + H+ [chloroplast]. Tr_val_L[h]-[H], no gene assigned.
- dap ⇌ mdap in the chloroplast. LL-2,6-Diaminoheptanedioate 2-epimerase, no gene assigned.
- mdap ⇌ CO2 + lys__L in the chloroplast. meso-2,6-Diaminoheptanedioate carboxy-lyase, no gene assigned.
- lys__L [chloroplast] → lys__L [E]. Tr_lys-l_chl, no gene assigned.
- lys__L [E] ⇌ L-Lysine [cytosol]. Tr_lys__L[E]-[H], no gene assigned.
- so3 [E] ⇌ so3 [chloroplast]. Tr_SO3t_h_chl, no gene assigned.
- H+ [chloroplast] + so3 [chloroplast] ⇌ HSO3- [cytosol]. Tr_hso3[h]-[H], no gene assigned.
- L-Isoleucine [chloroplast] → L-Isoleucine [E]. Tr_ile-l_chl, no gene assigned.
- H+ [cytosol] + L-Isoleucine [E] → L-Isoleucine [cytosol] + H+ [chloroplast]. Tr_ile_L[h]-[H], no gene assigned.
- ac [chloroplast] → ac [eyespot]. @Chl_ACts_s_chl, no gene assigned.
- H+ [chloroplast] + Selenocysteine [chloroplast] + pydxin5p [chloroplast] + 4.2735 enzyme_NanoG1391_chl → seln [chloroplast] + L-Alanine [chloroplast] + pydxal5p [chloroplast] + 4.2735 enzyme_NanoG1391_chl_rev. NanoG1391_chl, encoded by Cre12.g525650.
- L-Cysteine [chloroplast] + O2 [chloroplast] + 4.2735 enzyme_NanoG0090_chl → H+ [chloroplast] + 3-Sulfino-L-alanine [chloroplast] + 4.2735 enzyme_NanoG0090_chl_rev. NanoG0090_chl, encoded by Cre03.g174400.
- 3-Sulfino-L-alanine [chloroplast] ⇌ 3-Sulfino-L-alanine [E]. Tr_3salat_c_chl, no gene assigned.
- h2s [chloroplast] ⇌ h2s [E]. Tr_H2St_h_chl, no gene assigned.
- 3 H+ [chloroplast] + 2 fdxr [chloroplast] + NADH [chloroplast] + 4.2735 enzyme_NanoG1597_chl → 2 fdxo [chloroplast] + NAD+ [chloroplast] + 2 h2 [chloroplast] + 4.2735 enzyme_NanoG1597_chl_rev. NanoG1597_chl, encoded by Cre03.g200550.
- h2 [E] ⇌ h2 [chloroplast]. Tr_H2t_h_chl, no gene assigned.
- L-Glutamine [chloroplast] + H2O [chloroplast] + 4.2735 enzyme_NanoG0012_chl → L-Glutamate [chloroplast] + H+ [chloroplast] + Ammonia [chloroplast] + 4.2735 enzyme_NanoG0012_chl_rev. NanoG0012_chl, encoded by Cre01.g028450 or Cre12.g514050 or Cre06.g277100 or Cre08.g358580 or Cre07.g321050 or Cre02.g092900 or Cre01.g004300 or Cre10.g425300.
- oaa + H+ + NADPH → NADP+ + mal_l in the chloroplast. NanoG1708_chl, no gene assigned.
- oaa + ADP C10H12N5O10P2 + Phosphate → ATP C10H12N5O13P3 + pyr + hco3 in the chloroplast. Pyruvate:carbon-dioxide ligase (ADP-forming), no gene assigned.
- H+ [chloroplast] + hco3 [chloroplast] + 4.2735 enzyme_NanoG1591_chl → H2O [chloroplast] + CO2 [chloroplast] + 4.2735 enzyme_NanoG1591_chl_rev. NanoG1591_chl, encoded by Cre04.g223050 or Cre09.g415850 or Cre03.g197750.
- oaa + Phosphate → H2O + CO2 + pep in the chloroplast. NanoG1707_chl, no gene assigned.
- H2O [chloroplast] + pser [chloroplast] + 4.2735 enzyme_NanoG0136_chl → Phosphate [chloroplast] + L-Serine [chloroplast] + 4.2735 enzyme_NanoG0136_chl_rev. NanoG0136_chl, encoded by Cre12.g499900 or Cre04.g217959.
- L-Serine [chloroplast] + 4.2735 enzyme_NanoG0125_chl → D-Serine [chloroplast] + 4.2735 enzyme_NanoG0125_chl_rev. NanoG0125_chl, encoded by Cre06.g278101.
- L-Serine [chloroplast] + 4.2735 enzyme_NanoG0126_chl → H+ [chloroplast] + Ammonia [chloroplast] + pyr [chloroplast] + 4.2735 enzyme_NanoG0126_chl_rev. NanoG0126_chl, encoded by Cre06.g278101.
- 3pg [chloroplast] + 4.2735 enzyme_NanoG0409_chl ⇌ 2pg [chloroplast] + 4.2735 enzyme_NanoG0409_chl_rev. NanoG0409_chl, encoded by Cre03.g166950 or Cre03.g182300 or Cre14.g622850.
- ATP C10H12N5O13P3 [chloroplast] + 3pg [chloroplast] + 4.2735 enzyme_NanoG0412_chl ⇌ ADP C10H12N5O10P2 [chloroplast] + dpg [chloroplast] + 4.2735 enzyme_NanoG0412_chl_rev. NanoG0412_chl, encoded by Cre11.g467770.
- 3pg [chloroplast] ⇌ 3-Phospho-D-glycerate [cytosol]. Tr_3pg[h]-[H], no gene assigned.
- H2O [chloroplast] + CO2 [chloroplast] + r15dp [chloroplast] + 4.2735 enzyme_NanoG0589_chl → 2 H+ [chloroplast] + 2 3pg [chloroplast] + 4.2735 enzyme_NanoG0589_chl_rev. NanoG0589_chl, encoded by rbcL [ChreCp049] or (rbcL [ChreCp049] and Cre02.g120150).
- D-Ribulose 5-phosphate [chloroplast] + 4.2735 enzyme_NanoG1336_chl → H+ [chloroplast] + for [chloroplast] + dhbutp [chloroplast] + 4.2735 enzyme_NanoG1336_chl_rev. NanoG1336_chl, encoded by Cre05.g234657 or Cre14.g620350 or Cre09.g393900.
- aribapyrd [chloroplast] + dhbutp [chloroplast] + 4.2735 enzyme_NanoG1326_chl → H+ [chloroplast] + Phosphate [chloroplast] + 2 H2O [chloroplast] + dmlz [chloroplast] + 4.2735 enzyme_NanoG1326_chl_rev. NanoG1326_chl, encoded by Cre16.g675850.
- H+ [chloroplast] + 2 dmlz [chloroplast] + 4.2735 enzyme_NanoG1321_chl → aribapyrd [chloroplast] + Riboflavin C17H20N4O6 [chloroplast] + 4.2735 enzyme_NanoG1321_chl_rev. NanoG1321_chl, encoded by Cre06.g296600 or Cre16.g652100.
- ATP C10H12N5O13P3 [chloroplast] + Riboflavin C17H20N4O6 [chloroplast] + 4.2735 enzyme_NanoG1330_chl → H+ [chloroplast] + ADP C10H12N5O10P2 [chloroplast] + FMN C17H19N4O9P [chloroplast] + 4.2735 enzyme_NanoG1330_chl_rev. NanoG1330_chl, encoded by Cre06.g311600.
- 2 H+ [chloroplast] + ATP C10H12N5O13P3 [chloroplast] + FMN C17H19N4O9P [chloroplast] + 4.2735 enzyme_NanoG1328_chl → Diphosphate [chloroplast] + FAD [chloroplast] + 4.2735 enzyme_NanoG1328_chl_rev. NanoG1328_chl, encoded by Cre13.g592500 or Cre06.g311600.
- 2 H+ + NADPH + FMN C17H19N4O9P → NADP+ + Reduced FMN in the chloroplast. NanoG1332_chl, no gene assigned.
- Reduced FMN + 2 ciida → 3 H+ + FMN C17H19N4O9P + 2 cida in the chloroplast. NanoG1266_chl, no gene assigned.
- H+ [chloroplast] + for [chloroplast] + 4.2735 enzyme_Tr_FORthi_c_chl ⇌ H+ [E] + for [E] + 4.2735 enzyme_Tr_FORthi_c_chl_rev. Tr_FORthi_c_chl, encoded by Cre06.g309000.
- for [E] ⇌ Formate [cytosol]. Tr_for[h]-[H], no gene assigned.
- Sodium [E] ⇌ Sodium [chloroplast]. NA1th_chl, no gene assigned.
- ac [E] → ac [chloroplast]. Tr_ACt_h_chl, no gene assigned.
- AMP C10H12N5O7P [chloroplast] ⇌ AMP C10H12N5O7P [E]. Tr_AMPt_h_chl, no gene assigned.
- c204(6) [chloroplast] ⇌ c204(6) [E]. Tr_c204h_c_chl, no gene assigned.
- CoA [E] ⇌ CoA [chloroplast]. Tr_COAt_h_chl, no gene assigned.
- cob2 [E] ⇌ cob2 [chloroplast]. Tr_cobT_h_chl, no gene assigned.
- FADH2 [E] ⇌ FADH2 [chloroplast]. Tr_FADH2t_h_chl, no gene assigned.
- FAD [E] ⇌ FAD [chloroplast]. Tr_FADt_h_chl, no gene assigned.
- H+ [E] + hco3 [E] → H+ [chloroplast] + hco3 [chloroplast]. Tr_HCO3(h)thi_h_chl, no gene assigned.
- NADH [E] ⇌ NADH [chloroplast]. Tr_NADHth_chl, no gene assigned.
- NADPH [chloroplast] → NADPH [E]. Tr_NADPHth_chl, no gene assigned.
- NADP+ [E] ⇌ NADP+ [chloroplast]. Tr_NADPth_chl, no gene assigned.
- NAD+ [E] → NAD+ [chloroplast]. Tr_NADth_chl, no gene assigned.
- H+ [E] + Ammonia [E] ⇌ H+ [chloroplast] + Ammonia [chloroplast]. Tr_NH4t_h_chl, no gene assigned.
- no2 [E] ⇌ no2 [chloroplast]. Tr_NO2t_h_chl, no gene assigned.
- 2 H+ [chloroplast] + focc [chloroplast] + no2 [chloroplast] + 4.2735 enzyme_NanoG0600_chl → H2O [chloroplast] + ficc [chloroplast] + no [chloroplast] + 4.2735 enzyme_NanoG0600_chl_rev. NanoG0600_chl, encoded by Cre16.g670950 or Cre16.g651050.
- gal14lac [chloroplast] + 2 ficc [chloroplast] + 4.2735 enzyme_NanoG0341_chl → 3 H+ [chloroplast] + ascor__L [chloroplast] + 2 focc [chloroplast] + 4.2735 enzyme_NanoG0341_chl_rev. NanoG0341_chl, encoded by Cre13.g567100.
- O2 [E] ⇌ O2 [chloroplast]. Tr_O2thr_h_chl, no gene assigned.
- orn [E] ⇌ orn [chloroplast]. Tr_ORNt_h_chl, no gene assigned.
- H+ [E] ⇌ H+ [cytosol]. Tr_h[h]-[H], no gene assigned.
- Sodium [E] ⇌ Sodium [cytosol]. Tr_na1[h]-[H], no gene assigned.
- Phosphate [E] ⇌ Phosphate [cytosol]. Tr_pi[h]-[H], no gene assigned.
- gaba [E] ⇌ 4-Aminobutanoate [cytosol]. Tr_4abut[h]-[H], no gene assigned.
- Acetyl-CoA [E] ⇌ Acetyl-CoA [cytosol]. Tr_accoa[h]-[H], no gene assigned.
- CoA [E] ⇌ CoA [cytosol]. Tr_coa[h]-[H], no gene assigned.
- ac [E] ⇌ Acetate [cytosol]. Tr_ac[h]-[H], no gene assigned.
- ADP C10H12N5O10P2 [E] ⇌ ADP [cytosol]. Tr_adp[h]-[H], no gene assigned.
- akg [E] ⇌ 2-Oxoglutarate [cytosol]. Tr_akg[h]-[H], no gene assigned.
- amet [E] ⇌ S-Adenosyl-L-methionine [cytosol]. Tr_amet[h]-[H], no gene assigned.
- AMP C10H12N5O7P [E] ⇌ AMP [cytosol]. Tr_amp[h]-[H], no gene assigned.
- L-Aspartate [cytosol] → L-Aspartate [E]. Tr_asp_L[h]-[H], no gene assigned.
- H+ [E] + L-Aspartate [E] → L-Aspartate [chloroplast] + H+ [chloroplast]. Tr_ASPt_h_chl, no gene assigned.
- ATP C10H12N5O13P3 [E] ⇌ ATP [cytosol]. Tr_atp[h]-[H], no gene assigned.
- CTP C9H12N3O14P3 [E] ⇌ CTP [cytosol]. Tr_ctp[h]-[H], no gene assigned.
- L-Cysteine [cytosol] → L-Cysteine [E]. Tr_cys_L[h]-[H], no gene assigned.
- L-Cysteine [E] → L-Cysteine [chloroplast]. Tr_CYSt_h_chl, no gene assigned.
- FADH2 [E] → FADH2 [cytosol]. Tr_fadh2[h]-[H], no gene assigned.
- FAD [E] ⇌ FAD [cytosol]. Tr_fad[h]-[H], no gene assigned.
- fe2 [E] ⇌ Fe2+ [cytosol]. Tr_fe2[h]-[H], no gene assigned.
- gal [E] ⇌ D-Galactose [cytosol]. Tr_gal[h]-[H], no gene assigned.
- L-Glutamine [cytosol] → L-Glutamine [E]. Tr_gln_L[h]-[H], no gene assigned.
- H+ [E] + L-Glutamine [E] + 4.2735 enzyme_Tr_GLNt_h_chl → L-Glutamine [chloroplast] + H+ [chloroplast] + 4.2735 enzyme_Tr_GLNt_h_chl_rev. Tr_GLNt_h_chl, encoded by Cre13.g572200.
- L-Glutamate [cytosol] + H+ [chloroplast] → H+ [cytosol] + L-Glutamate [E]. Tr_glu_L[h]-[H], no gene assigned.
- L-Glutamate [E] → L-Glutamate [chloroplast]. Tr_GLUth_h_chl, no gene assigned.
- Glycine [cytosol] → gly [E]. Tr_gly[h]-[H], no gene assigned.
- H+ [E] + gly [E] + 4.2735 enzyme_Tr_GLYt_h_chl → H+ [chloroplast] + gly [chloroplast] + 4.2735 enzyme_Tr_GLYt_h_chl_rev. Tr_GLYt_h_chl, encoded by Cre01.g041050.
- h2 [E] ⇌ H2 [cytosol]. Tr_h2[h]-[H], no gene assigned.
- hco3 [E] ⇌ Bicarbonate [cytosol]. Tr_hco3[h]-[H], no gene assigned.
- L-Homocysteine [E] ⇌ L-Homocysteine [cytosol]. Tr_hcys_L[h]-[H], no gene assigned.
- L-Histidine [cytosol] → his__L [E]. Tr_his_L[h]-[H], no gene assigned.
- H+ [E] + his__L [E] + 4.2735 enzyme_Tr_HISt_h_chl → H+ [chloroplast] + his__L [chloroplast] + 4.2735 enzyme_Tr_HISt_h_chl_rev. Tr_HISt_h_chl, encoded by Cre01.g041050.
- mg2 [E] ⇌ Magnesium [cytosol]. Tr_mg2[h]-[H], no gene assigned.
- NADH [E] → NADH [cytosol]. Tr_nadh[h]-[H], no gene assigned.
- NADPH [E] → NADPH [cytosol]. Tr_nadph[h]-[H], no gene assigned.
- NADP+ [E] ⇌ NADP+ [cytosol]. Tr_nadp[h]-[H], no gene assigned.
- NAD+ [E] ⇌ NAD+ [cytosol]. Tr_nad[h]-[H], no gene assigned.
- Ammonia [E] ⇌ Ammonium [cytosol]. Tr_nh4[h]-[H], no gene assigned.
- no2 [E] ⇌ Nitrite [cytosol]. Tr_no2[h]-[H], no gene assigned.
- O2 [E] ⇌ O2 [cytosol]. Tr_o2[h]-[H], no gene assigned.
- pap [E] ⇌ Adenosine 3',5'-bisphosphate [cytosol]. Tr_pap[h]-[H], no gene assigned.
- pphn [E] ⇌ Prephenate [cytosol]. Tr_pphn[h]-[H], no gene assigned.
- L-Serine [cytosol] → L-Serine [E]. Tr_ser_L[h]-[H], no gene assigned.
- H+ [E] + L-Serine [E] + 4.2735 enzyme_Tr_SERt_h_chl → H+ [chloroplast] + L-Serine [chloroplast] + 4.2735 enzyme_Tr_SERt_h_chl_rev. Tr_SERt_h_chl, encoded by Cre01.g041050.
- UDPgalactose [E] ⇌ UDP-galactose [cytosol]. Tr_udpgal[h]-[H], no gene assigned.
- udpg [E] ⇌ UDP-glucose [cytosol]. Tr_udpg[h]-[H], no gene assigned.
- H2O [E] ⇌ H2O [cytosol]. Tr_h2o[h]-[H], no gene assigned.
- photon [chloroplast] → photonPSII [thylakoid Lumen]. PSII_Photon_chl, no gene assigned.
- photonPSII [thylakoid Lumen] + mn3334 [thylakoid Lumen] + ptyro [thylakoid Lumen] + 4.2735 enzyme_S0S1_chl → mn3344 [thylakoid Lumen] + ptyrr [thylakoid Lumen] + H+ [thylakoid Lumen] + 4.2735 enzyme_S0S1_chl_rev. S0S1_chl, encoded by Cre17.g720250 and Cre16.g673650 and Cre01.g066917 and Cre12.g548400 and Cre04.g232104 and Cre06.g283950 and Cre03.g156900 and Cre06.g285250 and Cre12.g548950 and Cre06.g284250 and Cre06.g284200 and Cre02.g110750 and Cre12.g550850 and Cre08.g372450 and Cre09.g396213 and psbZ [ChreCp027] and psbC [ChreCp066] and psbK [ChreCp004] and psbH [ChreCp029] and psbJ [ChreCp063] and psbL [ChreCp044] and psbM [ChreCp026] and psbE [ChreCp040] and psbD [ChreCp064] and psbB [ChreCp032] and psbA [ChreCp057] and Cre06.g261000 and psbT [ChreCp031].
- photonPSII [thylakoid Lumen] + ptyro [thylakoid Lumen] + mn3344 [thylakoid Lumen] + 4.2735 enzyme_S1S2_chl → ptyrr [thylakoid Lumen] + mn3444 [thylakoid Lumen] + 4.2735 enzyme_S1S2_chl_rev. S1S2_chl, encoded by Cre17.g720250 and Cre16.g673650 and Cre01.g066917 and Cre12.g548400 and Cre04.g232104 and Cre06.g283950 and Cre03.g156900 and Cre06.g285250 and Cre12.g548950 and Cre06.g284250 and Cre06.g284200 and Cre02.g110750 and Cre12.g550850 and Cre08.g372450 and Cre09.g396213 and psbZ [ChreCp027] and psbC [ChreCp066] and psbK [ChreCp004] and psbH [ChreCp029] and psbJ [ChreCp063] and psbL [ChreCp044] and psbM [ChreCp026] and psbE [ChreCp040] and psbD [ChreCp064] and psbB [ChreCp032] and psbA [ChreCp057] and Cre06.g261000 and psbT [ChreCp031].
- photonPSII [thylakoid Lumen] + ptyro [thylakoid Lumen] + mn3444 [thylakoid Lumen] + H2O [thylakoid Lumen] + 4.2735 enzyme_S2S3_chl → ptyrr [thylakoid Lumen] + H+ [thylakoid Lumen] + mn44441 [thylakoid Lumen] + 4.2735 enzyme_S2S3_chl_rev. S2S3_chl, encoded by Cre17.g720250 and Cre16.g673650 and Cre01.g066917 and Cre12.g548400 and Cre04.g232104 and Cre06.g283950 and Cre03.g156900 and Cre06.g285250 and Cre12.g548950 and Cre06.g284250 and Cre06.g284200 and Cre02.g110750 and Cre12.g550850 and Cre08.g372450 and Cre09.g396213 and psbZ [ChreCp027] and psbC [ChreCp066] and psbK [ChreCp004] and psbH [ChreCp029] and psbJ [ChreCp063] and psbL [ChreCp044] and psbM [ChreCp026] and psbE [ChreCp040] and psbD [ChreCp064] and psbB [ChreCp032] and psbA [ChreCp057] and Cre06.g261000 and psbT [ChreCp031].
- photonPSII [thylakoid Lumen] + ptyro [thylakoid Lumen] + mn44441 [thylakoid Lumen] + 4.2735 enzyme_S3S4_chl → ptyrr [thylakoid Lumen] + H+ [thylakoid Lumen] + mn44442 [thylakoid Lumen] + 4.2735 enzyme_S3S4_chl_rev. S3S4_chl, encoded by Cre17.g720250 and Cre16.g673650 and Cre01.g066917 and Cre12.g548400 and Cre04.g232104 and Cre06.g283950 and Cre03.g156900 and Cre06.g285250 and Cre12.g548950 and Cre06.g284250 and Cre06.g284200 and Cre02.g110750 and Cre12.g550850 and Cre08.g372450 and Cre09.g396213 and psbZ [ChreCp027] and psbC [ChreCp066] and psbK [ChreCp004] and psbH [ChreCp029] and psbJ [ChreCp063] and psbL [ChreCp044] and psbM [ChreCp026] and psbE [ChreCp040] and psbD [ChreCp064] and psbB [ChreCp032] and psbA [ChreCp057] and Cre06.g261000 and psbT [ChreCp031].
- H2O [thylakoid Lumen] + mn44442 [thylakoid Lumen] + 4.2735 enzyme_S4S0_chl → mn3334 [thylakoid Lumen] + H+ [thylakoid Lumen] + O2 [thylakoid Lumen] + 4.2735 enzyme_S4S0_chl_rev. S4S0_chl, encoded by Cre17.g720250 and Cre16.g673650 and Cre01.g066917 and Cre12.g548400 and Cre04.g232104 and Cre06.g283950 and Cre03.g156900 and Cre06.g285250 and Cre12.g548950 and Cre06.g284250 and Cre06.g284200 and Cre02.g110750 and Cre12.g550850 and Cre08.g372450 and Cre09.g396213 and psbZ [ChreCp027] and psbC [ChreCp066] and psbK [ChreCp004] and psbH [ChreCp029] and psbJ [ChreCp063] and psbL [ChreCp044] and psbM [ChreCp026] and psbE [ChreCp040] and psbD [ChreCp064] and psbB [ChreCp032] and psbA [ChreCp057] and Cre06.g261000 and psbT [ChreCp031].
- ptyrr [thylakoid Lumen] + p680o [thylakoid Lumen] + 4.2735 enzyme_YZP680_chl ⇌ ptyro [thylakoid Lumen] + p680r [thylakoid Lumen] + 4.2735 enzyme_YZP680_chl_rev. YZP680_chl, encoded by Cre17.g720250 and Cre16.g673650 and Cre01.g066917 and Cre12.g548400 and Cre04.g232104 and Cre06.g283950 and Cre03.g156900 and Cre06.g285250 and Cre12.g548950 and Cre06.g284250 and Cre06.g284200 and Cre02.g110750 and Cre12.g550850 and Cre08.g372450 and Cre09.g396213 and psbZ [ChreCp027] and psbC [ChreCp066] and psbK [ChreCp004] and psbH [ChreCp029] and psbJ [ChreCp063] and psbL [ChreCp044] and psbM [ChreCp026] and psbE [ChreCp040] and psbD [ChreCp064] and psbB [ChreCp032] and psbA [ChreCp057] and Cre06.g261000 and psbT [ChreCp031].
- p680r [thylakoid Lumen] + phphtna [thylakoid Lumen] + 4.2735 enzyme_P680P_chl → p680o [thylakoid Lumen] + phphtnar [thylakoid Lumen] + 4.2735 enzyme_P680P_chl_rev. P680P_chl, encoded by Cre17.g720250 and Cre16.g673650 and Cre01.g066917 and Cre12.g548400 and Cre04.g232104 and Cre06.g283950 and Cre03.g156900 and Cre06.g285250 and Cre12.g548950 and Cre06.g284250 and Cre06.g284200 and Cre02.g110750 and Cre12.g550850 and Cre08.g372450 and Cre09.g396213 and psbZ [ChreCp027] and psbC [ChreCp066] and psbK [ChreCp004] and psbH [ChreCp029] and psbJ [ChreCp063] and psbL [ChreCp044] and psbM [ChreCp026] and psbE [ChreCp040] and psbD [ChreCp064] and psbB [ChreCp032] and psbA [ChreCp057] and Cre06.g261000 and psbT [ChreCp031].
- phphtnar [thylakoid Lumen] + qao [thylakoid Lumen] + 4.2735 enzyme_PQA_chl ⇌ phphtna [thylakoid Lumen] + qar [thylakoid Lumen] + 4.2735 enzyme_PQA_chl_rev. PQA_chl, encoded by Cre17.g720250 and Cre16.g673650 and Cre01.g066917 and Cre12.g548400 and Cre04.g232104 and Cre06.g283950 and Cre03.g156900 and Cre06.g285250 and Cre12.g548950 and Cre06.g284250 and Cre06.g284200 and Cre02.g110750 and Cre12.g550850 and Cre08.g372450 and Cre09.g396213 and psbZ [ChreCp027] and psbC [ChreCp066] and psbK [ChreCp004] and psbH [ChreCp029] and psbJ [ChreCp063] and psbL [ChreCp044] and psbM [ChreCp026] and psbE [ChreCp040] and psbD [ChreCp064] and psbB [ChreCp032] and psbA [ChreCp057] and Cre06.g261000 and psbT [ChreCp031].
- qar [thylakoid Lumen] + qbo [thylakoid Lumen] + 4.2735 enzyme_QAQB1_chl ⇌ qao [thylakoid Lumen] + qbs [thylakoid Lumen] + 4.2735 enzyme_QAQB1_chl_rev. QAQB1_chl, encoded by Cre17.g720250 and Cre16.g673650 and Cre01.g066917 and Cre12.g548400 and Cre04.g232104 and Cre06.g283950 and Cre03.g156900 and Cre06.g285250 and Cre12.g548950 and Cre06.g284250 and Cre06.g284200 and Cre02.g110750 and Cre12.g550850 and Cre08.g372450 and Cre09.g396213 and psbZ [ChreCp027] and psbC [ChreCp066] and psbK [ChreCp004] and psbH [ChreCp029] and psbJ [ChreCp063] and psbL [ChreCp044] and psbM [ChreCp026] and psbE [ChreCp040] and psbD [ChreCp064] and psbB [ChreCp032] and psbA [ChreCp057] and Cre06.g261000 and psbT [ChreCp031].
- qar [thylakoid Lumen] + qbs [thylakoid Lumen] + 4.2735 enzyme_QAQB2_chl ⇌ qao [thylakoid Lumen] + qbr [thylakoid Lumen] + 4.2735 enzyme_QAQB2_chl_rev. QAQB2_chl, encoded by Cre17.g720250 and Cre16.g673650 and Cre01.g066917 and Cre12.g548400 and Cre04.g232104 and Cre06.g283950 and Cre03.g156900 and Cre06.g285250 and Cre12.g548950 and Cre06.g284250 and Cre06.g284200 and Cre02.g110750 and Cre12.g550850 and Cre08.g372450 and Cre09.g396213 and psbZ [ChreCp027] and psbC [ChreCp066] and psbK [ChreCp004] and psbH [ChreCp029] and psbJ [ChreCp063] and psbL [ChreCp044] and psbM [ChreCp026] and psbE [ChreCp040] and psbD [ChreCp064] and psbB [ChreCp032] and psbA [ChreCp057] and Cre06.g261000 and psbT [ChreCp031].
- 2 H+ [chloroplast] + qbr [thylakoid Lumen] + 4.2735 enzyme_QBPQH2_chl ⇌ pqh2 [thylakoid Lumen] + 4.2735 enzyme_QBPQH2_chl_rev. QBPQH2_chl, encoded by Cre17.g720250 and Cre16.g673650 and Cre01.g066917 and Cre12.g548400 and Cre04.g232104 and Cre06.g283950 and Cre03.g156900 and Cre06.g285250 and Cre12.g548950 and Cre06.g284250 and Cre06.g284200 and Cre02.g110750 and Cre12.g550850 and Cre08.g372450 and Cre09.g396213 and psbZ [ChreCp027] and psbC [ChreCp066] and psbK [ChreCp004] and psbH [ChreCp029] and psbJ [ChreCp063] and psbL [ChreCp044] and psbM [ChreCp026] and psbE [ChreCp040] and psbD [ChreCp064] and psbB [ChreCp032] and psbA [ChreCp057] and Cre06.g261000 and psbT [ChreCp031].
- pqh2 [thylakoid Lumen] + rispo [thylakoid Lumen] + 4.2735 enzyme_PQH2R_chl ⇌ 2 H+ [thylakoid Lumen] + pqh [thylakoid Lumen] + rispr [thylakoid Lumen] + 4.2735 enzyme_PQH2R_chl_rev. PQH2R_chl, encoded by petA [ChreCp001] and petB [ChreCp008] and petD [ChreCp002] and petG [ChreCp045] and Cre16.g650100.
- pqh [thylakoid Lumen] + hemebpo [thylakoid Lumen] + 4.2735 enzyme_PQRHBP_chl → pq [thylakoid Lumen] + hemebpr [thylakoid Lumen] + 4.2735 enzyme_PQRHBP_chl_rev. PQRHBP_chl, encoded by petA [ChreCp001] and petB [ChreCp008] and petD [ChreCp002] and petG [ChreCp045] and Cre16.g650100.
- hemebpr [thylakoid Lumen] + hbncnoo [thylakoid Lumen] + 4.2735 enzyme_HBPHBNHCN1_chl ⇌ hemebpo [thylakoid Lumen] + hbncnro [thylakoid Lumen] + 4.2735 enzyme_HBPHBNHCN1_chl_rev. HBPHBNHCN1_chl, encoded by petA [ChreCp001] and petB [ChreCp008] and petD [ChreCp002] and petG [ChreCp045] and Cre16.g650100.